One subsystem of 46228.0 (lanl/friendlyNets), a genome-scale metabolic model of [Ruminococcus] lactaris: 4 reactions and 5 genes.
The model file names no subsystems; reactions are grouped by the subsystem or pathway that their identifiers have in BiGG, VMH, KEGG or MetaCyc, so a group may be only a fragment of its pathway.

- NAD + Glycerate <-> Tartronate semialdehyde + NADH + H+ in the cytosol. (R)-Glycerate:NAD+ oxidoreductase (EC 1.1.1.60), encoded by WP_118279313.1.
- NADP + Glycerate <-> NADPH + H+ + Tartronate semialdehyde in the cytosol. (R)-Glycerate:NADP+ oxidoreductase (EC 1.1.1.60), encoded by WP_118279313.1.
- Tartrate -> H2O + Oxaloacetate in the cytosol. (R,R)-tartrate hydro-lyase (oxaloacetate-forming) (EC 4.2.1.32), encoded by WP_023920405.1 or WP_270188046.1.
- 2-Phosphoglycolate + H2O -> Glycolate + Phosphate in the cytosol. 2-Phosphoglycolate phosphohydrolase (EC 3.1.3.18), encoded by WP_226969214.1 or WP_023922925.1.

Subsystem: Glyoxylate and dicarboxylate metabolism